A KEGG organism pathway
Organism: Campylobacter jejuni subsp. doylei 269.97 (Prokaryotes > Bacteria > Campylobacterota > Campylobacter)
Projected from a reference pathway through KEGG orthologs, so not all of it need apply to this organism.

## Reaction sequence 1
1. UDP-glucose <=> UDP-alpha-D-galactose (R00291, EC 5.1.3.2). Catalysed by UDP-glucose 4-epimerase: galE (JJD26997_0590).
2. UDP-alpha-D-galactose <=> UDP-alpha-D-galactofuranose (R00505, EC 5.4.99.9). Catalysed by UDP-galactopyranose mutase: glf (JJD26997_0717).

## Further reactions
  alpha-D-Glucose <=> alpha-D-Glucose 6-phosphate. ATP + alpha-D-Glucose <=> ADP + alpha-D-Glucose 6-phosphate (R01786, EC 2.7.1.2). Catalysed by glucokinase: glk (JJD26997_1268).
  D-Glucose 1-phosphate <=> UDP-glucose. UTP + D-Glucose 1-phosphate <=> Diphosphate + UDP-glucose (R00289, EC 2.7.7.9). Catalysed by UTP--glucose-1-phosphate uridylyltransferase: galU (JJD26997_1888).
  D-Glucose 1-phosphate <=> alpha-D-Glucose 6-phosphate (R00959, EC 5.4.2.2). Catalysed by phosphomannomutase / phosphoglucomutase: algC (JJD26997_1740).

The pathway described above: Galactose metabolism - Campylobacter jejuni subsp. doylei 269.97
KEGG pathway cjd00052
Class: Metabolism > Carbohydrate metabolism

## Modules complete in this genome
  UDP-Galf biosynthesis, UDP-Glc => UDP-Galf (M01004)
